Energy Metabolism in Nitrosospira multiformis Nl1
Subsystem of EMBL GEMs Nitrosospira multiformis Nl1, a genome-scale metabolic model of Nitrosospira multiformis Nl1. It holds 6 reactions and 2 genes.
The model file names no subsystems; reactions are grouped by the subsystem or pathway that their identifiers have in BiGG, VMH, KEGG or MetaCyc, so a group may be only a fragment of its pathway.

1. Quinon:iron(III) oxidoreductase (FERIRDe)
   2 Fe3+ [extracellular space] + Ubiquinol [cytosol] → 2 Fe2+ [extracellular space] + 2 H+ [extracellular space] + Ubiquinone [cytosol]

2. Ferredoxin NADPH linked hydrogenase (HYDFDN2r)
   2 H2 + NADP+ + Ferredoxin (oxidized form 4:2) ⇌ 3 H+ + NADPH + Ferredoxin (reduced form 4:2)  (cytosol)

3. NADH dehydrogenase (NADHDH)
   3 H+ [cytosol] + NADH [cytosol] + Ubiquinone [cytosol] → NAD+ [cytosol] + 2 H+ [extracellular space] + Ubiquinol [cytosol]
   Genes: WP_074631691.1

4. Cytochrome-c oxidase (2 protons translocated) periplasm (CYOO2pp), EC 1.9.3.1
   4 H+ [cytosol] + 0.5 O2 [cytosol] + 2 Ferrocytochrome C [cytosol] → H2O [cytosol] + 2 H+ [periplasm] + 2 Ferricytochrome c [cytosol]

5. Cytochrome b Cytochrome c electron transfer (CYTBCYTC)
   Ferrocytochrome c C42H53FeN8O6S2 + Ferricytochrome c ⇌ Ferricytochrome b + Ferrocytochrome C  (cytosol)
   Genes: WP_074631010.1

6. Cytochrome b Menaquinone oxidoreductase (CYTBMQOR2pp)
   Menaquinol 8 [cytosol] + 2 Ferricytochrome b [cytosol] → Menaquinone 8 [cytosol] + 2 H+ [periplasm] + 2 Ferrocytochrome c C42H53FeN8O6S2 [cytosol]